Valine, leucine, and isoleucine metabolism in Escherichia coli str. K-12 substr. MG1655
Subsystem of PKT (anicetdji/metabolic-modelling), a genome-scale metabolic model of Escherichia coli str. K-12 substr. MG1655. It holds 16 reactions and 16 genes.
The model file names no subsystems; reactions are grouped by the subsystem or pathway that their identifiers have in BiGG, VMH, KEGG or MetaCyc, so a group may be only a fragment of its pathway.

reaction | equation | compartment | EC | gene rule | PMID
DHAD1: Dihydroxy-acid dehydratase (2,3-dihydroxy-3-methylbutanoate) | (R)-2,3-Dihydroxy-3-methylbutanoate -> 3-Methyl-2-oxobutanoate + H2O | cytosol | 4.2.1.9 | ilvD [b3771] | -
IPPS: 2-isopropylmalate synthase | 3-Methyl-2-oxobutanoate + Acetyl-CoA + H2O -> 3-Carboxy-3-hydroxy-4-methylpentanoate + CoA + H+ | cytosol | 2.3.3.13 | leuA [b0074] | -
IPPMIb: 2-isopropylmalate hydratase | 2-Isopropylmaleate + H2O <-> 3-Carboxy-3-hydroxy-4-methylpentanoate | cytosol | 4.2.1.33 | leuD [b0071] and leuC [b0072] | -
VALTA: Valine transaminase | 2-Oxoglutarate + L-Valine <-> 3-Methyl-2-oxobutanoate + L-Glutamate | cytosol | 2.6.1.42, 2.6.1.6 | ilvE [b3770] | -
VPAMTr: Valine-pyruvate aminotransferase | 3-Methyl-2-oxobutanoate + L-Alanine <-> Pyruvate + L-Valine | cytosol | 2.6.1.66 | avtA [b3572] | -
ACHBS: 2-aceto-2-hydroxybutanoate synthase | 2-Oxobutanoate + H+ + Pyruvate -> (S)-2-Aceto-2-hydroxybutanoate + CO2 | cytosol | 2.2.1.6 | (ilvN [b3670] and ilvB [b3671]) or (ilvI [b0077] and ilvH [b0078]) | -
KARA2: Ketol-acid reductoisomerase (2-Acetolactate) | (S)-2-Aceto-2-hydroxybutanoate + H+ + NADPH <-> (R)-2,3-Dihydroxy-3-methylpentanoate + NADP+ | cytosol | 1.1.1.86 | ilvC [b3774] | -
DHAD2: Dihydroxy-acid dehydratase (2,3-dihydroxy-3-methylpentanoate) | (R)-2,3-Dihydroxy-3-methylpentanoate -> (S)-3-Methyl-2-oxopentanoate + H2O | cytosol | 4.2.1.9 | ilvD [b3771] | -
ILETA: Isoleucine transaminase | 2-Oxoglutarate + L-Isoleucine <-> (S)-3-Methyl-2-oxopentanoate + L-Glutamate | cytosol | 2.6.1.42 | ilvE [b3770] | -
LEUTAi: Leucine transaminase (irreversible) | 4-Methyl-2-oxopentanoate + L-Glutamate -> 2-Oxoglutarate + L-Leucine | cytosol | 2.6.1.42, 2.6.1.6, 2.6.1.67 | ilvE [b3770] or tyrB [b4054] | -
ACLS: Acetolactate synthase | H+ + 2 Pyruvate -> (S)-2-Acetolactate + CO2 | cytosol | 2.2.1.6 | (ilvI [b0077] and ilvH [b0078]) or (ilvN [b3670] and ilvB [b3671]) | -
KARA1: Ketol-acid reductoisomerase (2,3-dihydroxy-3-methylbutanoate) | (R)-2,3-Dihydroxy-3-methylbutanoate + NADP+ <-> (S)-2-Acetolactate + H+ + NADPH | cytosol | 1.1.1.383, 1.1.1.86 | ilvC [b3774] | -
IPMD: 3-isopropylmalate dehydrogenase | 3-Carboxy-2-hydroxy-4-methylpentanoate + NAD+ -> 3-Carboxy-4-methyl-2-oxopentanoate + H+ + NADH | cytosol | 1.1.1.85 | leuB [b0073] or dmlA [b1800] | -
OMCDC: 2-Oxo-4-methyl-3-carboxypentanoate decarboxylation | 3-Carboxy-4-methyl-2-oxopentanoate + H+ -> 4-Methyl-2-oxopentanoate + CO2 | cytosol | 1.1.1.85 | none (spontaneous) | -
IPPMIa: 3-isopropylmalate dehydratase | 3-Carboxy-2-hydroxy-4-methylpentanoate <-> 2-Isopropylmaleate + H2O | cytosol | 4.2.1.33 | leuD [b0071] and leuC [b0072] | -
THRD_L: L-threonine deaminase | L-Threonine -> 2-Oxobutanoate + Ammonium | cytosol | 4.3.1.19 | ilvA [b3772] or tdcB [b3117] | -